phaeogem Thalassiosira pseudonana: L-cysteine biosynthesis VI (reverse transsulfuration)
Organism: Thalassiosira pseudonana
3 reactions and 10 genes.

1. methylthioadenosine/S-adenosyl homocysteine nucleosidase (ADENOSYLHOMOCYSTEINE-NUCLEOSIDASE-RXN)
   S-adenosyl-L-homocysteine + H2O => S-ribosyl-L-homocysteine + adenine  (cytosol)
   Genes: THAPSDRAFT_36459

2. CYSTAGLY-RXN (RXN-15130)
   L-cystathionine + H2O => L-cysteine + 2-oxobutanoate + ammonium  (cytosol)
   Genes: (THAPSDRAFT_240) or (THAPSDRAFT_267987 and THAPSDRAFT_1247) or (THAPSDRAFT_11993) or (THAPSDRAFT_9830)

3. serine acetyltransferase (SERINE-O-ACETTRAN-RXN)
   L-serine + acetyl-CoA => O-acetyl-L-serine + CoA  (cytosol)
   Genes: (THAPSDRAFT_31984) or (THAPSDRAFT_270332) or (THAPSDRAFT_22401) or (THAPSDRAFT_16842)

Genes: THAPSDRAFT_36459, THAPSDRAFT_240, THAPSDRAFT_267987, THAPSDRAFT_1247, THAPSDRAFT_11993, THAPSDRAFT_9830, THAPSDRAFT_31984, THAPSDRAFT_270332, THAPSDRAFT_22401, THAPSDRAFT_16842